One subsystem of Pseudomonas_aeruginosa_T52373_SEED_model (liaochen1988/Source_code_for_Pseudomonas_Metabolomics_Paper), a genome-scale metabolic model of Pseudomonas aeruginosa: 14 reactions and 18 genes.
The model file names no subsystems; reactions are grouped by the subsystem or pathway that their identifiers have in BiGG, VMH, KEGG or MetaCyc, so a group may be only a fragment of its pathway.

- ATP + D-Ribose <=> ADP + H+ + ribose-5-phosphate in the cytosol_0. ATP:D-ribose 5-phosphotransferase (EC 2.7.1.15), encoded by fig|287.6632.peg.3194.
- ATP + ribose-5-phosphate <=> AMP + H+ + PRPP in the cytosol_0. ATP D ribose 5 phosphate diphosphotransferase (EC 2.7.6.1), encoded by fig|287.6632.peg.4964.
- Glyceraldehyde3-phosphate + Sedoheptulose7-phosphate <=> ribose-5-phosphate + D-Xylulose5-phosphate in the cytosol_0. Sedoheptulose 7 phosphate D glyceraldehyde 3 phosphate glycolaldehyde transferase (EC 2.2.1.1), encoded by fig|287.6632.peg.585.
- D-Ribulose5-phosphate <=> D-Xylulose5-phosphate in the cytosol_0. D-Ribulose-5-phosphate 3-epimerase (EC 5.1.3.1), encoded by fig|287.6632.peg.649 or fig|287.6632.peg.5501.
- Phosphate + D-Xylulose5-phosphate => H2O + Glyceraldehyde3-phosphate + Acetylphosphate in the cytosol_0. D Xylulose 5 phosphate D glyceraldehyde 3 phosphate lyase adding phosphate acetyl phosphate forming (EC 4.1.2.22, 4.1.2.9), encoded by fig|287.6632.peg.1389.
- 2-Keto-3-deoxy-6-phosphogluconate <=> Pyruvate + Glyceraldehyde3-phosphate in the cytosol_0. 2 dehydro 3 deoxy D gluconate 6 phosphate D glyceraldehyde 3 phosphate lyase (EC 4.1.2.-, 4.1.2.14), encoded by (fig|287.6632.peg.1871 or fig|287.6632.peg.1823) and (fig|287.6632.peg.1871 or fig|287.6632.peg.1823).
- Glyceraldehyde3-phosphate + Sedoheptulose7-phosphate <=> D-fructose-6-phosphate + D-Erythrose4-phosphate in the cytosol_0. sedoheptulose 7 phosphate D glyceraldehyde 3 phosphate glyceronetransferase (EC 2.2.1.2), encoded by fig|287.6632.peg.2221.
- ATP + Glycerate <=> ADP + H+ + 2-Phospho-D-glycerate in the cytosol_0. ATP R glycerate 2 phosphotransferase (EC 2.7.1.-, 2.7.1.165, 2.7.1.31), encoded by fig|287.6632.peg.5868.
- ADP + H+ + deoxyribose-5-phosphate <=> ATP + Thyminose in the cytosol_0. Deoxyribokinase (EC 2.7.1.15), encoded by fig|287.6632.peg.3194.
- FAD + H+ + GLCN <=> 2-Dehydro-D-gluconate + FADH2 in the cytosol_0. D-Gluconate:(acceptor) 2-oxidoreductase (EC 1.1.99.3), encoded by fig|287.6632.peg.2825 or fig|287.6632.peg.2826 or fig|287.6632.peg.2824.
- ATP + GLCN <=> ADP + H+ + 6-Phospho-D-gluconate in the cytosol_0. ATP:D-Gluconate 6-phosphotransferase (EC 2.7.1.12), encoded by fig|287.6632.peg.2768 or fig|287.6632.peg.2768.
- 6-Phospho-D-gluconate => H2O + 2-Keto-3-deoxy-6-phosphogluconate in the cytosol_0. 6 Phospho D gluconate hydro lyase2 dehydro 3 deoxy 6 phospho D gluconate forming (EC 4.2.1.12), encoded by fig|287.6632.peg.1810.
- NADP + beta-D-Glucose 6-phosphate <=> NADPH + H+ + 6-phospho-D-glucono-1-5-lactone in the cytosol_0. beta-D-Glucose-6-phosphate:NADP+ 1-oxoreductase (EC 1.1.1.49), encoded by fig|287.6632.peg.5786 or fig|287.6632.peg.1821.
- H2O + 6-phospho-D-glucono-1-5-lactone => H+ + 6-Phospho-D-gluconate in the cytosol_0. 6-Phospho-D-glucono-1,5-lactone lactonohydrolase (EC 3.1.1.31), encoded by fig|287.6632.peg.1822.

Genes: fig|287.6632.peg.1871, fig|287.6632.peg.1823, fig|287.6632.peg.3194, fig|287.6632.peg.1810, fig|287.6632.peg.649, fig|287.6632.peg.5501, fig|287.6632.peg.5868, fig|287.6632.peg.1822, fig|287.6632.peg.2221, fig|287.6632.peg.4964, fig|287.6632.peg.2825, fig|287.6632.peg.2826, fig|287.6632.peg.2824, fig|287.6632.peg.1389, fig|287.6632.peg.585, fig|287.6632.peg.2768, fig|287.6632.peg.5786, fig|287.6632.peg.1821

Subsystem: Pentose phosphate pathway